AGORA2 Escherichia coli KTE113: O-glycan degradation
Organism: Escherichia coli KTE113
5 reactions and 2 genes.

- CMP-N-acetyl-beta-neuraminate(2-) + ganglioside GM1 <-> CMP + GD1b + H+ in the cytosol. GD1b synthase, encoded by WIE_RS19845.
- N-Acetyl-D-galactosaminyl-1,4-beta-N-acetylneuraminyl-2,3-alpha-D- galactosyl-1,4-beta-D-glucosylceramide + CMP-N-acetyl-beta-neuraminate(2-) <-> CMP + GD2 + H+ in the cytosol. GD2 synthase, encoded by WIE_RS19845.
- CMP-N-acetyl-beta-neuraminate(2-) + GT1a <-> CMP + GQ1 + H+ in the cytosol. GQ1 synthase, encoded by WIE_RS19845.
- CMP-N-acetyl-beta-neuraminate(2-) + N-acetylneuraminosyl-D-galactosyl-N-acetyl-D-galactosaminyl-(N-acetylneuraminosyl)-D-galactosyl-D-glucosylceramide dianion <-> CMP + GT1b + H+ in the cytosol. GT1b synthase, encoded by WIE_RS19845.
- GT1b + H2O -> N-acetylneuraminate + GD1b in the cytosol. Sialidase, Cytosol (Neu2), encoded by WP_001672552.1.

Genes: WIE_RS19845, WP_001672552.1